Glycolysis/gluconeogenesis in Bifidobacterium breve HPH0326
Subsystem of AGORA2 Bifidobacterium breve HPH0326, a genome-scale metabolic model of Bifidobacterium breve HPH0326, version 2.01. It holds 23 reactions and 21 genes.

1. alcohol dehydrogenase (ethanol), EC 1.1.1.1, 1.1.1.71
   Ethanol + Nicotinamide adenine dinucleotide <-> Acetaldehyde + proton + Nicotinamide adenine dinucleotide - reduced  (cytosol)
   Genes: 6666666.58908.peg.1137
   Rhea 25293; KEGG R00754; MetaNetX MNXR95725

2. Aldehyde Dehydrogenase (Acetaldehyde, NAD), EC 1.2.1.3, 1.2.1.5
   Acetaldehyde + Water + Nicotinamide adenine dinucleotide -> Acetate + 2 proton + Nicotinamide adenine dinucleotide - reduced  (cytosol)
   Genes: 6666666.58908.peg.670
   Rhea 25297; KEGG R00710; MetaNetX MNXR95749

3. aldehyde dehydrogenase D glyceraldehyde NAD
   D-Glyceraldehyde + Water + Nicotinamide adenine dinucleotide -> D-glycerate + 2 proton + Nicotinamide adenine dinucleotide - reduced  (cytosol)
   Genes: 6666666.58908.peg.670

4. Enolase, EC 4.2.1.11
   D-Glycerate 2-phosphate <-> Water + Phosphoenolpyruvate  (cytosol)
   Genes: 1203540.3.1993_3.peg
   Rhea 10167; KEGG R00658; MetaNetX MNXR97932

5. Pyruvate Kinase, EC 2.7.1.40
   ADP + proton + Phosphoenolpyruvate -> ATP + Pyruvate  (cytosol)
   Genes: 1203540.3.2027_36.peg
   Rhea 18160; KEGG R00200; MetaNetX MNXR103371

6. L-Lactate Dehydrogenase, EC 1.1.1.27
   L-lactate + Nicotinamide adenine dinucleotide <-> proton + Nicotinamide adenine dinucleotide - reduced + Pyruvate  (cytosol)
   Genes: 6666666.58908.peg.1816 or 6666666.58908.peg.1384
   Rhea 23447; KEGG R00703; MetaNetX MNXR101040

7. glucose-1-phosphate adenylyltransferase, EC 2.7.7.27
   ATP + D-Glucose 1-phosphate + proton -> ADP alpha-D-glucoside(2-) + Diphosphate  (cytosol)
   Genes: 6666666.58908.peg.1902
   MetaNetX MNXR33815

8. Polyphosphate glucokinase (EC 2.7.1.63)
   D-glucose + triphosphate(5-) -> D-Glucose 6-phosphate + proton + Diphosphate  (cytosol)
   Genes: 6666666.58908.peg.814

9. alpha-D-Glucose 6-phosphate ketol-isomerase, EC 5.3.1.9
   D-Glucose 6-phosphate <-> beta-D-glucose 6-phosphate  (cytosol)
   Genes: 6666666.58908.peg.491
   MetaNetX MNXR69084

10. beta-D-Glucose 6-phosphate ketol-isomerase, EC 5.3.1.9
   beta-D-glucose 6-phosphate <-> D-Fructose 6-phosphate  (cytosol)
   Genes: 6666666.58908.peg.491
   MetaNetX MNXR82946

11. Phosphofructokinase, EC 2.7.1.11
   ATP + D-Fructose 6-phosphate -> ADP + D-Fructose 1,6-bisphosphate + proton  (cytosol)
   MetaNetX MNXR102507

12. Fructose-Bisphosphate Aldolase, EC 4.1.2.13
   D-Fructose 1,6-bisphosphate <-> Dihydroxyacetone phosphate + Glyceraldehyde 3-phosphate  (cytosol)
   Genes: 1203540.3.178_5.peg
   Rhea 14732; KEGG R01068; MetaNetX MNXR99459

13. Triose-Phosphate Isomerase, EC 5.3.1.1
   Dihydroxyacetone phosphate <-> Glyceraldehyde 3-phosphate  (cytosol)
   Genes: 1203540.3.1821_45.peg
   KEGG R01015; MetaNetX MNXR104918

14. Glyceraldehyde-3-Phosphate Dehydrogenase, EC 1.2.1.12, 1.2.1.59
   Glyceraldehyde 3-phosphate + Nicotinamide adenine dinucleotide + hydrogenphosphate <-> 3-Phospho-D-glyceroyl phosphate + proton + Nicotinamide adenine dinucleotide - reduced  (cytosol)
   Genes: 1203540.3.1429_11.peg
   Rhea 10303; KEGG R01061; MetaNetX MNXR100040

15. Acylphosphatase, EC 3.6.1.7
   3-Phospho-D-glyceroyl phosphate + Water -> 3-Phospho-D-glycerate + proton + hydrogenphosphate  (cytosol)
   Genes: 6666666.58908.peg.1371
   KEGG R01515; MetaNetX MNXR95410

16. Phosphoglycerate Kinase, EC 2.7.2.3
   3-Phospho-D-glycerate + ATP <-> 3-Phospho-D-glyceroyl phosphate + ADP  (cytosol)
   Genes: 1203540.3.1822_30.peg
   Rhea 14804; KEGG R01512; MetaNetX MNXR102538

17. Phosphoglycerate Mutase, EC 5.4.2.1, 5.4.2.11, 5.4.2.12
   D-Glycerate 2-phosphate <-> 3-Phospho-D-glycerate  (cytosol)
   Genes: 1203540.3.1062_33.peg
   Rhea 15904; KEGG R01518; MetaNetX MNXR102547

18. Glucose-6-Phosphate Isomerase, EC 5.3.1.9
   D-Glucose 6-phosphate <-> D-Fructose 6-phosphate  (cytosol)
   Genes: 1203540.3.492_27.peg
   MetaNetX MNXR102535

19. phosphoglucomutase, EC 5.4.2.2
   beta D-Glucose 1-phosphate <-> beta-D-glucose 6-phosphate  (cytosol)
   Genes: 6666666.58908.peg.1193
   MetaNetX MNXR6562

20. Phosphoglucomutase, EC 5.4.2.2, 5.4.2.5, 5.4.2.8
   D-Glucose 1-phosphate <-> D-Glucose 6-phosphate  (cytosol)
   Genes: 6666666.58908.peg.1085 or 6666666.58908.peg.2008
   KEGG R08639; MetaNetX MNXR102548

21. Hexokinase (D-Glucose:ATP), EC 2.7.1.1, 2.7.1.2
   ATP + D-glucose -> ADP + D-Glucose 6-phosphate + proton  (cytosol)
   Rhea 17828; KEGG R00299; MetaNetX MNXR100612

22. pyruvate dehydrogenase (dihydrolipoamide dehydrogenase), EC 1.8.1.4
   dihydrolipoamide + Nicotinamide adenine dinucleotide -> proton + lipoamide + Nicotinamide adenine dinucleotide - reduced  (cytosol)
   Genes: 6666666.58908.peg.1937 or 6666666.58908.peg.1088
   MetaNetX MNXR55548

23. Phosphofructokinase, EC 2.7.1.11
   ATP + D-Tagatose 6-phosphate -> ADP + proton + D-Tagatose 1,6-biphosphate  (cytosol)
   MetaNetX MNXR4173

Genes: 6666666.58908.peg.1371, 6666666.58908.peg.1137, 6666666.58908.peg.670, 1203540.3.1993_3.peg, 1203540.3.178_5.peg, 6666666.58908.peg.491, 1203540.3.1429_11.peg, 6666666.58908.peg.1902, 6666666.58908.peg.814, 6666666.58908.peg.1816, 6666666.58908.peg.1384, 6666666.58908.peg.1937, 6666666.58908.peg.1088, 1203540.3.492_27.peg, 1203540.3.1822_30.peg, 1203540.3.1062_33.peg, 6666666.58908.peg.1085, 6666666.58908.peg.2008, 6666666.58908.peg.1193, 1203540.3.2027_36.peg, 1203540.3.1821_45.peg